One subsystem of AAA028E20_SEED_model (joshamilton/Hamilton_acI_2017), a genome-scale metabolic model of an organism or community that the file does not name: 6 reactions and 4 genes.
The model file names no subsystems; reactions are grouped by the subsystem or pathway that their identifiers have in BiGG, VMH, KEGG or MetaCyc, so a group may be only a fragment of its pathway.

1. Propinol adenylate:CoA ligase (AMP-forming), EC 6.2.1.17
   CoA + Propionyladenylate -> Propionyl-CoA + AMP  (cytosol_0)
   Genes: AAA028E20_CDS_913

2. Propanoate:CoA ligase (ADP-forming), EC 6.2.1.13
   ATP + Propionate + CoA <-> Propionyl-CoA + Phosphate + ADP  (cytosol_0)
   Genes: unknown gene and AAA028E20_CDS_913

3. 2-Methylcitrate oxaloacetate-lyase, EC 4.1.3.31
   Propionyl-CoA + Oxaloacetate + H2O -> H+ + CoA + 2-Methylcitrate  (cytosol_0)
   Genes: AAA028E20_CDS_969

4. 2-Hydroxybutane-1,2,3-tricarboxylate hydro-lyase, EC 4.2.1.79
   2-Methylcitrate <-> cis-2-Methylaconitate + H2O  (cytosol_0)
   Genes: AAA028E20_CDS_968

5. Propanoate:CoA ligase (AMP-forming), EC 6.2.1.17
   PPi + Propionyladenylate -> H+ + ATP + Propionate  (cytosol_0)
   Genes: AAA028E20_CDS_913

6. (2S,3R)-3-Hydroxybutane-1,2,3-tricarboxylate pyruvate-lyase, EC 4.1.3.30
   Methylisocitrate <-> Succinate + Pyruvate  (cytosol_0)
   Genes: AAA028E20_CDS_970

Subsystem: Propanoate metabolism